# Valine, leucine and isoleucine biosynthesis - Paenibacillus sp. S25
KEGG pathway pasb00290
Organism: Paenibacillus sp. S25 (Prokaryotes > Bacteria > Bacilli > Paenibacillus)
Derived from the reference map by orthology, which does not show that the pathway is active here.
Only part of this genome's gene assignments is listed here.
Class: Metabolism > Amino acid metabolism

Reactions
  Pyruvate => (S)-2-Acetolactate. (S)-2-Acetolactate + CO2 <=> 2 Pyruvate (R00226, EC 2.2.1.6). Catalysed by acetolactate synthase I/III small subunit: ilvH (KAI37_01436).
  2-Oxobutanoate => (S)-2-Aceto-2-hydroxybutanoate. Pyruvate + 2-Oxobutanoate <=> (S)-2-Aceto-2-hydroxybutanoate + CO2 (R08648, EC 2.2.1.6). Catalysed by acetolactate synthase I/III small subunit: ilvH.
  L-Threonine => 2-Oxobutanoate. L-Threonine <=> 2-Oxobutanoate + Ammonia (R00996, EC 4.3.1.19). Catalysed by threonine dehydratase: ilvA (KAI37_00822).
  (R)-2-Methylmalate => 2-Methylmaleate. (R)-2-Methylmalate <=> 2-Methylmaleate + H2O (R03896, EC 4.2.1.35). Catalysed by 3-isopropylmalate/(R)-2-methylmalate dehydratase small subunit: leuD1 (KAI37_03028).
  2-Methylmaleate => D-erythro-3-Methylmalate. 2-Methylmaleate + H2O <=> D-erythro-3-Methylmalate (R03898, EC 4.2.1.35). Catalysed by 3-isopropylmalate/(R)-2-methylmalate dehydratase small subunit: leuD1.
  D-erythro-3-Methylmalate => 2-Oxobutanoate. 2-Oxobutanoate + CO2 + NADH + H+ <=> D-erythro-3-Methylmalate + NAD+ (R00994, EC 1.1.1.85). Catalysed by 3-isopropylmalate dehydrogenase: leuB (KAI37_01439).
  alpha-Isopropylmalate <=> 2-Isopropylmaleate. alpha-Isopropylmalate <=> 2-Isopropylmaleate + H2O (R03968, EC 4.2.1.33). Catalysed by 3-isopropylmalate/(R)-2-methylmalate dehydratase small subunit: leuD1.
  (2R,3S)-3-Isopropylmalate <=> 2-Isopropylmaleate. (2R,3S)-3-Isopropylmalate <=> 2-Isopropylmaleate + H2O (R04001, EC 4.2.1.33). Catalysed by 3-isopropylmalate/(R)-2-methylmalate dehydratase small subunit: leuD1.
  (2R,3S)-3-Isopropylmalate <=> (2S)-2-Isopropyl-3-oxosuccinate. (2R,3S)-3-Isopropylmalate + NAD+ <=> (2S)-2-Isopropyl-3-oxosuccinate + NADH + H+ (R04426, EC 1.1.1.85). Catalysed by 3-isopropylmalate dehydrogenase: leuB.

Modules complete in this genome
  Isoleucine biosynthesis, threonine => 2-oxobutanoate => isoleucine (M00570)
